Pathway: Microbial metabolism in diverse environments - Croceiramulus getboli
KEGG pathway cget01120
Organism: Croceiramulus getboli (Prokaryotes > Bacteria > Bacteroidota > Croceiramulus)
Projected from a reference pathway through KEGG orthologs, so not all of it need apply to this organism.
Only part of this genome's gene assignments is listed here.
Class: Pathway map

Reactions:
- Acetyl-CoA <=> Malonyl-CoA. ATP + Acetyl-CoA + HCO3- <=> ADP + Orthophosphate + Malonyl-CoA (R00742, EC 6.4.1.2). Catalysed by acetyl-CoA carboxylase, biotin carboxylase subunit: accC (P8624_04845).
- (R)-Methylmalonyl-CoA <=> Succinyl-CoA (R00833, EC 5.4.99.2). Catalysed by methylmalonyl-CoA mutase: scpA (P8624_11545).
- Fumarate <=> (S)-Malate. (S)-Malate <=> Fumarate + H2O (R01082, EC 4.2.1.2). Catalysed by fumarate hydratase, class II: fumC (P8624_11895).
- Succinate <=> Succinyl-CoA. ATP + Succinate + CoA <=> ADP + Orthophosphate + Succinyl-CoA (R00405, EC 6.2.1.5). Catalysed by succinyl-CoA synthetase alpha subunit: sucD (P8624_11700); succinyl-CoA synthetase beta subunit: sucC (P8624_10775).
- Glutaryl-CoA <=> Crotonoyl-CoA. Glutaryl-CoA + Electron-transferring flavoprotein <=> Crotonoyl-CoA + Reduced electron-transferring flavoprotein + CO2 (R02488, EC 1.3.8.6). Catalysed by glutaryl-CoA dehydrogenase: P8624_06470.
- Acetate <=> Acetyl-CoA. ATP + Acetate + CoA <=> AMP + Diphosphate + Acetyl-CoA (R00235, EC 6.2.1.1). Catalysed by acetyl-CoA synthetase: acs (P8624_03980).
- L-Aspartate <=> 4-Phospho-L-aspartate. ATP + L-Aspartate <=> ADP + 4-Phospho-L-aspartate (R00480, EC 2.7.2.4). Catalysed by bifunctional aspartokinase / homoserine dehydrogenase 1: thrA (P8624_12420).
- Sulfate <=> Adenylyl sulfate. ATP + Sulfate <=> Diphosphate + Adenylyl sulfate (R00529, EC 2.7.7.4). Catalysed by sulfate adenylyltransferase subunit 2: cysD (P8624_02690).
- Pyruvate <=> Phosphoenolpyruvate. ATP + Pyruvate <=> ADP + Phosphoenolpyruvate (R00200, EC 2.7.1.40). Catalysed by pyruvate kinase: pyk (P8624_05070).
- Pyruvate <=> Acetyl-CoA. Pyruvate + CoA + NAD+ <=> Acetyl-CoA + CO2 + NADH + H+ (R00209, EC 1.2.1.104). Catalysed by dihydrolipoyl dehydrogenase: lpdA (P8624_09840), lpdA (P8624_12505).
- 2-Oxoglutarate <=> Succinyl-CoA. 2-Oxoglutarate + CoA + NAD+ <=> Succinyl-CoA + CO2 + NADH + H+ (R08549, EC 1.2.1.105). Catalysed by dihydrolipoyl dehydrogenase: lpdA.
- L-Homoserine <=> L-Aspartate 4-semialdehyde. L-Homoserine + NAD+ <=> L-Aspartate 4-semialdehyde + NADH + H+ (R01773, EC 1.1.1.3). Catalysed by bifunctional aspartokinase / homoserine dehydrogenase 1: thrA.
- L-Homoserine <=> L-Aspartate 4-semialdehyde. L-Homoserine + NADP+ <=> L-Aspartate 4-semialdehyde + NADPH + H+ (R01775, EC 1.1.1.3). Catalysed by bifunctional aspartokinase / homoserine dehydrogenase 1: thrA.
- 2,3,4,5-Tetrahydrodipicolinate <=> (2S,4S)-4-Hydroxy-2,3,4,5-tetrahydrodipicolinate. 2,3,4,5-Tetrahydrodipicolinate + NAD+ + H2O <=> (2S,4S)-4-Hydroxy-2,3,4,5-tetrahydrodipicolinate + NADH + H+ (R04198, EC 1.17.1.8). Catalysed by 4-hydroxy-tetrahydrodipicolinate reductase: dapB (P8624_11515).
- 2,3,4,5-Tetrahydrodipicolinate <=> (2S,4S)-4-Hydroxy-2,3,4,5-tetrahydrodipicolinate. 2,3,4,5-Tetrahydrodipicolinate + NADP+ + H2O <=> (2S,4S)-4-Hydroxy-2,3,4,5-tetrahydrodipicolinate + NADPH + H+ (R04199, EC 1.17.1.8). Catalysed by 4-hydroxy-tetrahydrodipicolinate reductase: dapB.
